Fatty acid biosynthesis in Parvularcula bermudensis HTCC2503
Subsystem of KBase model GCF_000152825.2, a genome-scale metabolic model of Parvularcula bermudensis HTCC2503. It holds 29 reactions and 17 genes.
The model file names no subsystems; reactions are grouped by the subsystem or pathway that their identifiers have in BiGG, VMH, KEGG or MetaCyc, so a group may be only a fragment of its pathway.

1. biotin-carboxyl-carrier-protein:carbon-dioxide ligase (ADP-forming) (rxn06672_c0), EC 6.3.4.14
   ATP + H2CO3 + Holo-[carboxylase] ⇌ ADP + Phosphate + H+ + Carboxybiotin-carboxyl-carrier protein  (cytosol)
   Genes: PB2503_RS09215 and PB2503_RS09210
   KEGG R04385

2. Dodecanoyl-[acyl-carrier protein]:malonyl-CoA C-acyltransferase(decarboxylating, oxoacyl- and enoyl-reducing) (rxn05324_c0), EC 1.3.1.9, 2.3.1.86
   NADH + 2 H+ + (2E)-Dodecenoyl-[acp] → NAD + Dodecanoyl-ACP  (cytosol)
   Genes: PB2503_RS03310
   KEGG R04724

3. dodecanoyl-[acyl-carrier-protein]:malonyl-[acyl-carrier-protein] C-acyltransferase (decarboxylating) (rxn05345_c0), EC 2.3.1.179, 2.3.1.180, 2.3.1.41
   Dodecanoyl-ACP + Malonyl-acyl-carrierprotein- → CO2 + 3-oxotetradecanoyl-acp + ACP  (cytosol)
   Genes: (PB2503_RS10665 and PB2503_RS00830 and PB2503_RS02075) or PB2503_RS03300
   KEGG R04726

4. (3R)-3-Hydroxytetradecanoyl-[acyl-carrier-protein]:NADP+ oxidoreductase (rxn05342_c0), EC 1.1.1.100, 2.3.1.85, 2.3.1.86
   NADP + HMA ⇌ NADPH + 3-oxotetradecanoyl-acp  (cytosol)
   Genes: PB2503_RS09895 and PB2503_RS10675 and PB2503_RS10410 and PB2503_RS11195
   KEGG R04566

5. [Acyl-carrier-protein] acetyltransferase (rxn05458_c0)
   CoA + H+ + hexadecanoyl-acp ⇌ Palmitoyl-CoA + ACP  (cytosol)
   Genes: PB2503_RS06930 and PB2503_RS10680

6. Malonyl-CoA:[acyl-carrier-protein] S-malonyltransferase (rxn05465_c0), EC 2.3.1.39, 2.3.1.85, 2.3.1.86
   H+ + Malonyl-CoA + ACP ⇌ CoA + Malonyl-acyl-carrierprotein-  (cytosol)
   Genes: PB2503_RS06930 and PB2503_RS10680
   KEGG R01626

7. butyryl-[acyl-carrier protein]:malonyl-[acyl-carrier-protein] C-acyltransferase (decarboxylating) (rxn05346_c0), EC 2.3.1.179, 2.3.1.180, 2.3.1.41
   Butyryl-ACP + Malonyl-acyl-carrierprotein- → CO2 + 3-Oxohexanoyl-[acp] + ACP  (cytosol)
   Genes: (PB2503_RS10665 and PB2503_RS00830 and PB2503_RS02075) or PB2503_RS03300
   KEGG R04952

8. (3R)-3-Hydroxyhexanoyl-[acyl-carrier-protein]:NADP+ oxidoreductase (rxn05337_c0), EC 1.1.1.100, 2.3.1.85, 2.3.1.86
   NADP + D-3-Hydroxyhexanoyl-[acp] ⇌ NADPH + 3-Oxohexanoyl-[acp]  (cytosol)
   Genes: PB2503_RS09895 and PB2503_RS10675 and PB2503_RS10410 and PB2503_RS11195
   KEGG R04953

9. acetyl-CoA:[acyl-carrier-protein] S-acetyltransferase (rxn05349_c0), EC 2.3.1.179, 2.3.1.180, 2.3.1.38
   Acetyl-CoA + ACP ⇌ CoA + Acetyl-ACP  (cytosol)
   Genes: PB2503_RS10665 and PB2503_RS00830 and PB2503_RS02075
   KEGG R01624

10. Acyl-[acyl-carrier-protein]:malonyl-[acyl-carrier-protein] C-acyltransferase (decarboxylating) (rxn05347_c0), EC 2.3.1.179, 2.3.1.180, 2.3.1.41
   Malonyl-acyl-carrierprotein- + Acetyl-ACP → CO2 + Acetoacetyl-ACP + ACP  (cytosol)
   Genes: (PB2503_RS10665 and PB2503_RS00830 and PB2503_RS02075) or PB2503_RS03300
   KEGG R04355

11. (3R)-3-Hydroxybutanoyl-[acyl-carrier protein]:NADP+ oxidoreductase (rxn05339_c0), EC 1.1.1.100, 2.3.1.85, 2.3.1.86
   NADP + (R)-3-Hydroxybutanoyl-[acyl-carrier protein] ⇌ NADPH + Acetoacetyl-ACP  (cytosol)
   Genes: PB2503_RS09895 and PB2503_RS10675 and PB2503_RS10410 and PB2503_RS11195
   KEGG R04533

12. fatty-acyl-ACP synthase (n-C14:0ACP), mitochondrial (rxn09436_c0)
   H2O + 2 NADP + CO2 + Myristoyl-ACP + ACP → 2 NADPH + 2 H+ + Dodecanoyl-ACP + Malonyl-acyl-carrierprotein-  (cytosol)

13. hexanoyl-[acyl-carrier protein]:malonyl-[acyl-carrier-protein] C-acyltransferase (decarboxylating) (rxn05350_c0), EC 2.3.1.179, 2.3.1.180, 2.3.1.41
   H+ + Hexanoyl-ACP + Malonyl-acyl-carrierprotein- → CO2 + 3-oxooctanoyl-acp + ACP  (cytosol)
   Genes: (PB2503_RS10665 and PB2503_RS00830 and PB2503_RS02075) or PB2503_RS03300
   KEGG R04957

14. (3R)-3-Hydroxyoctanoyl-[acyl-carrier-protein]:NADP+ oxidoreductase (rxn05341_c0), EC 1.1.1.100, 2.3.1.85, 2.3.1.86
   NADP + (R)-3-Hydroxyoctanoyl-[acyl-carrier protein] ⇌ NADPH + H+ + 3-oxooctanoyl-acp  (cytosol)
   Genes: PB2503_RS09895 and PB2503_RS10675 and PB2503_RS10410 and PB2503_RS11195
   KEGG R04536

15. Decanoyl-[acyl-carrier protein]:malonyl-[acyl-carrier-protein] C-acyltransferase (decarboxylating) (rxn05348_c0), EC 2.3.1.179, 2.3.1.180, 2.3.1.41
   Decanoyl-ACP + Malonyl-acyl-carrierprotein- → CO2 + 3-oxododecanoyl-acp + ACP  (cytosol)
   Genes: (PB2503_RS10665 and PB2503_RS00830 and PB2503_RS02075) or PB2503_RS03300
   KEGG R04963

16. (3R)-3-Hydroxydodecanoyl-[acyl-carrier-protein]:NADP+ oxidoreductase (rxn05340_c0), EC 1.1.1.100, 2.3.1.85, 2.3.1.86
   NADP + D-3-Hydroxydodecanoyl-[acp] ⇌ NADPH + 3-oxododecanoyl-acp  (cytosol)
   Genes: PB2503_RS09895 and PB2503_RS10675 and PB2503_RS10410 and PB2503_RS11195
   KEGG R04964

17. Tetradecanoyl-[acyl-carrier protein]:malonyl-[acyl-carrier-protein] C-acyltransferase (decarboxylating) (rxn05344_c0), EC 2.3.1.179, 2.3.1.180, 2.3.1.41
   Myristoyl-ACP + Malonyl-acyl-carrierprotein- → CO2 + 3-oxohexadecanoyl-acp + ACP  (cytosol)
   Genes: (PB2503_RS10665 and PB2503_RS00830 and PB2503_RS02075) or PB2503_RS03300
   KEGG R04968

18. (3R)-3-Hydroxypalmitoyl-[acyl-carrier-protein]:NADP+ oxidoreductase (rxn05336_c0), EC 1.1.1.100, 2.3.1.85, 2.3.1.86
   NADP + R-3-hydroxypalmitoyl-acyl-carrierprotein- ⇌ NADPH + 3-oxohexadecanoyl-acp  (cytosol)
   Genes: PB2503_RS09895 and PB2503_RS10675 and PB2503_RS10410 and PB2503_RS11195
   KEGG R04543

19. Octanoyl-[acyl-carrier protein]:malonyl-[acyl-carrier-protein] C-acyltransferase (decarboxylating) (rxn05343_c0), EC 2.3.1.179, 2.3.1.180, 2.3.1.41
   Octanoyl-ACP + Malonyl-acyl-carrierprotein- → CO2 + 3-oxodecanoyl-acp + ACP  (cytosol)
   Genes: (PB2503_RS10665 and PB2503_RS00830 and PB2503_RS02075) or PB2503_RS03300
   KEGG R04960

20. (3R)-3-Hydroxydecanoyl-[acyl-carrier-protein]:NADP+ oxidoreductase (rxn05338_c0), EC 1.1.1.100, 2.3.1.85, 2.3.1.86
   NADP + (R)-3-Hydroxydecanoyl-[acyl-carrier protein] ⇌ NADPH + H+ + 3-oxodecanoyl-acp  (cytosol)
   Genes: PB2503_RS09895 and PB2503_RS10675 and PB2503_RS10410 and PB2503_RS11195
   KEGG R04534

21. Decanoyl-[acyl-carrier protein]:malonyl-CoA C-acyltransferase(decarboxylating, oxoacyl- and enoyl-reducing) (rxn05327_c0), EC 1.3.1.9, 2.3.1.86
   NADH + 2 H+ + (2E)-Decenoyl-[acp] → NAD + Decanoyl-ACP  (cytosol)
   Genes: PB2503_RS03310
   KEGG R04961

22. Butyryl-[acyl-carrier protein]:malonyl-CoA C-acyltransferase(decarboxylating, oxoacyl- and enoyl-reducing) (rxn05322_c0), EC 1.3.1.9, 2.3.1.86
   NADH + 2 H+ + But-2-enoyl-[acyl-carrier protein] → NAD + Butyryl-ACP  (cytosol)
   Genes: PB2503_RS03310
   KEGG R04429

23. rxn07579 (rxn07579_c0), EC 1.3.1.-, 1.3.1.9
   NADH + H+ + (2E)-Octadecenoyl-[acp] ⇌ NAD + Stearoyl-[acyl-carrier protein]  (cytosol)
   Genes: PB2503_RS03310
   KEGG R07765

24. fatty-acid--CoA ligase (hexadecenoate), peroxisomal (rxn09450_c0)
   ATP + CoA + hexadecenoate → PPi + AMP + Hexadecenoyl-CoA  (cytosol)
   Genes: PB2503_RS04555 and PB2503_RS10185 and PB2503_RS04605 and PB2503_RS05730

25. Octanoyl-[acyl-carrier protein]:malonyl-CoA C-acyltransferase(decarboxylating, oxoacyl- and enoyl-reducing) (rxn05325_c0), EC 1.3.1.9, 2.3.1.86
   NADH + H+ + (2E)-Octenoyl-[acp] → NAD + Octanoyl-ACP  (cytosol)
   Genes: PB2503_RS03310
   KEGG R04958

26. Palmitate:CoA ligase (AMP-forming) (rxn00947_c0), EC 6.2.1.3
   ATP + CoA + Palmitate → PPi + AMP + H+ + Palmitoyl-CoA  (cytosol)
   Genes: PB2503_RS04555 and PB2503_RS05730 and PB2503_RS04605 and PB2503_RS10185
   KEGG R01280

27. Hexadecanoyl-[acyl-carrier protein]:malonyl-CoA C-acyltransferase(decarboxylating, oxoacyl- and enoyl-reducing) (rxn05328_c0), EC 1.3.1.9, 2.3.1.86
   NADH + H+ + (2E)-Hexadecenoyl-[acp] → NAD + hexadecanoyl-acp  (cytosol)
   Genes: PB2503_RS03310
   KEGG R04969

28. Tetradecanoyl-[acyl-carrier protein]:malonyl-CoA C-acyltransferase(decarboxylating, oxoacyl- and enoyl-reducing) (rxn05323_c0), EC 1.3.1.9, 2.3.1.86
   NADH + 2 H+ + (2E)-Tetradecenoyl-[acp] → NAD + Myristoyl-ACP  (cytosol)
   Genes: PB2503_RS03310
   KEGG R04966

29. Hexanoyl-[acyl-carrier protein]:malonyl-CoA C-acyltransferase(decarboxylating, oxoacyl- and enoyl-reducing) (rxn05326_c0), EC 1.3.1.9, 2.3.1.86
   NADH + H+ + (2E)-Hexenoyl-[acp] → NAD + Hexanoyl-ACP  (cytosol)
   Genes: PB2503_RS03310
   KEGG R04955